AGORA2 Lactobacillus rhamnosus GG ATCC 53103: Aminosugar metabolism
Organism: Lactobacillus rhamnosus GG ATCC 53103
12 reactions and 14 genes.
Reactions are grouped by the subsystem they have in other AGORA2 strains.

reaction | equation | compartment | EC | gene rule | PMID
AGDC: N-Acetylglucosamine-6-Phosphate Deacetylase | N-acetyl-D-glucosamine 6-phosphate(2-) + Water => Acetate + D-Glucosamine 6-phosphate | cytoplasm | 3.5.1.25 | 568703.33.peg.336 or 568703.33.peg.1872 | -
G6PDA: Glucosamine-6-Phosphate Deaminase | D-Glucosamine 6-phosphate + Water => D-Fructose 6-phosphate + Ammonium | cytoplasm | 3.5.99.6 | 568703.33.peg.2939 | -
GF6PTA: Glutamine-Fructose-6-Phosphate Transaminase | D-Fructose 6-phosphate + L-glutamine => D-Glucosamine 6-phosphate + L-glutamate | cytoplasm | 2.6.1.16 | 568703.3.974.peg | -
AHEXASE3: Hexosaminidase | N,N-diacetylchitobiose + Water <=> 2 N-acetyl-D-glucosamine | cytoplasm | 3.2.1.52 | 568703.33.peg.435 | -
UAGDP: UDP-N-Acetylglucosamine Diphosphorylase | N-Acetyl-D-glucosamine 1-phosphate + proton + UTP => Diphosphate + UDP-N-acetyl-alpha-D-glucosamine(2-) | cytoplasm | 2.7.7.23 | 568703.3.2571_5_4.peg | -
UAG2E: UDP-N-acetylglucosamine 2-epimerase | UDP-N-acetyl-alpha-D-glucosamine(2-) <=> UDP-N-acetyl-D-mannosamine | cytoplasm | 5.1.3.14 | 568703.33.peg.2001 or 568703.33.peg.2002 | -
UACMAMAT: beta-1,4-N-acetylmannosaminyltransferase | UDP-N-acetyl-D-mannosamine + Undecaprenyl diphospho N-acetyl-glucosamine <=> N-Acetyl-beta-D-mannosaminyl-1,4-N-acetyl-D- glucosaminyldiphosphoundecaprenol + proton + UDP | cytoplasm | 2.4.1.187 | - | -
UAG2EMA: UDP-N-acetyl-D-glucosamine 2-epimerase (Hydrolysis) | Water + UDP-N-acetyl-alpha-D-glucosamine(2-) <=> N-acetyl-D-mannosamine + proton + UDP | cytoplasm | 3.2.1.183, 5.1.3.14, 5.1.3.7 | 568703.33.peg.2001 or 568703.33.peg.2002 | -
AMANK: N-Acetyl-D-Mannosamine Kinase | N-acetyl-D-mannosamine + ATP => N-acetyl-D-mannosamine 6-phosphate(2-) + ADP + proton | cytoplasm | 2.7.1.60 | 568703.33.peg.98 or 568703.33.peg.2691 | -
UAG4E: UDP-N-Acetylglucosamine 4-Epimerase | UDP-N-acetyl-alpha-D-glucosamine(2-) <=> UDP-N-acetyl-D-galactosamine(2-) | cytoplasm | 5.1.3.7 | 568703.33.peg.658 or 568703.33.peg.2015 | -
UAGCVT_r: UDP-N-acetylglucosamine 1-carboxyvinyltransferase (EC 2.5.1.7) | Phosphoenolpyruvate + UDP-N-acetyl-alpha-D-glucosamine(2-) <=> hydrogenphosphate + UDP-N-acetyl-3-O-(1-carboxyvinyl)-D-glucosamine | cytoplasm | 2.5.1.7 | 568703.33.peg.2556 | -
UDPGALM: UDPgalactopyranose mutase | UDP-D-galactose(2-) => UDP-D-galacto-1,4-furanose | cytoplasm | 5.4.99.9 | 568703.33.peg.2061 | -